One subsystem of Klebsiella_oxytoca_Metacyc (JunGeng/Microbiota-D3), a genome-scale metabolic model of Klebsiella oxytoca: 3 reactions and 8 genes.

1. fumarase;fumarate hydratase;fumarase C;fumarase A;fumarase B, EC 4.2.1.2
   (S)-malate <-> fumarate + H2O  (system)
   Genes: WP_004851729.1 or WP_014229578.1 or WP_025105818.1 or WP_032748762.1 or WP_047723731.1

2. malate dehydrogenase;malate dehydrogenase (NAD-linked);malate dehydrogenase (NAD), EC 1.1.1.37
   (S)-malate + NAD+ <-> NADH + oxaloacetate + H+  (system)
   Genes: WP_032751499.1

3. phosphoenolpyruvate carboxykinase (ATP), EC 4.1.1.49
   ATP + oxaloacetate -> ADP + CO2 + phosphoenolpyruvate  (system)
   Genes: WP_014227066.1 or WP_014229780.1

Subsystem: superpathway of glyoxylate cycle and fatty acid degradation